# Microbial metabolism in diverse environments - Helicobacter pylori PeCan4
KEGG pathway hpc01120
Organism: Helicobacter pylori PeCan4 (Prokaryotes > Bacteria > Campylobacterota > Helicobacter)
The steps and any description are KEGG's general ones. This genome's genes are matched to them by orthology.
Class: Pathway map

## Pentose phosphate pathway, non-oxidative phase, fructose-6P => ribose-5P (module M00007, complete in this genome)
1) D-Fructose 6-phosphate + D-Glyceraldehyde 3-phosphate <=> D-Erythrose 4-phosphate + D-Xylulose 5-phosphate (R01067, EC 2.2.1.1). Catalysed by transketolase: HPPC_01820.
2) D-Erythrose 4-phosphate + D-Fructose 6-phosphate <=> Sedoheptulose 7-phosphate + D-Glyceraldehyde 3-phosphate. Sedoheptulose 7-phosphate + D-Glyceraldehyde 3-phosphate <=> D-Erythrose 4-phosphate + D-Fructose 6-phosphate (R08575, EC 2.2.1.2). Catalysed by transaldolase: HPPC_07335.
3) Sedoheptulose 7-phosphate + D-Glyceraldehyde 3-phosphate <=> D-Ribose 5-phosphate + D-Xylulose 5-phosphate (R01641, EC 2.2.1.1). Catalysed by transketolase: HPPC_01820.
4) D-Xylulose 5-phosphate <=> D-Ribulose 5-phosphate. D-Ribulose 5-phosphate <=> D-Xylulose 5-phosphate (R01529, EC 5.1.3.1). Catalysed by ribulose-phosphate 3-epimerase: HPPC_07610.
5) D-Ribulose 5-phosphate <=> D-Ribose 5-phosphate. D-Ribose 5-phosphate <=> D-Ribulose 5-phosphate (R01056, EC 5.3.1.6). Catalysed by ribose 5-phosphate isomerase B: HPPC_02845.

## Entner-Doudoroff pathway, glucose-6P => glyceraldehyde-3P + pyruvate (module M00008, complete in this genome)
1) beta-D-Glucose 6-phosphate <=> D-Glucono-1,5-lactone 6-phosphate. beta-D-Glucose 6-phosphate + NADP+ <=> D-Glucono-1,5-lactone 6-phosphate + NADPH + H+ (R02736, EC 1.1.1.363, 1.1.1.49). Catalysed by glucose-6-phosphate 1-dehydrogenase: HPPC_05345.
2) D-Glucono-1,5-lactone 6-phosphate <=> 6-Phospho-D-gluconate. D-Glucono-1,5-lactone 6-phosphate + H2O <=> 6-Phospho-D-gluconate (R02035, EC 3.1.1.31). Catalysed by 6-phosphogluconolactonase: HPPC_05350.
3) 6-Phospho-D-gluconate <=> 2-Dehydro-3-deoxy-6-phospho-D-gluconate. 6-Phospho-D-gluconate <=> 2-Dehydro-3-deoxy-6-phospho-D-gluconate + H2O (R02036, EC 4.2.1.12). Catalysed by phosphogluconate dehydratase: HPPC_05340.
4) 2-Dehydro-3-deoxy-6-phospho-D-gluconate <=> D-Glyceraldehyde 3-phosphate + Pyruvate (R05605, EC 4.1.2.14). Catalysed by 2-dehydro-3-deoxyphosphogluconate aldolase / (4S)-4-hydroxy-2-oxoglutarate aldolase: HPPC_05335.

## Phosphate acetyltransferase-acetate kinase pathway, acetyl-CoA => acetate (module M00579, complete in this genome)
1) Acetyl-CoA <=> Acetyl phosphate. Acetyl-CoA + Orthophosphate <=> CoA + Acetyl phosphate (R00230, EC 2.3.1.8). Catalysed by phosphate acetyltransferase: HPPC_04565.
2) Acetyl phosphate <=> Acetate. ATP + Acetate <=> ADP + Acetyl phosphate (R00315, EC 2.7.2.1). Catalysed by acetate kinase: HPPC_04555.

## Reductive pentose phosphate cycle (Calvin cycle) (module M00165, partly present)
1) CO2 + D-Ribulose 1,5-bisphosphate <=> 3-Phospho-D-glycerate. Reaction R00024. No gene is listed for this step.
2) 3-Phospho-D-glycerate <=> 3-Phospho-D-glyceroyl phosphate. ATP + 3-Phospho-D-glycerate <=> ADP + 3-Phospho-D-glyceroyl phosphate (R01512, EC 2.7.2.3). Catalysed by phosphoglycerate kinase: pgk (HPPC_06620).
3) 3-Phospho-D-glyceroyl phosphate <=> D-Glyceraldehyde 3-phosphate. D-Glyceraldehyde 3-phosphate + Orthophosphate + NAD+ <=> 3-Phospho-D-glyceroyl phosphate + NADH + H+ (R01061, EC 1.2.1.12). Catalysed by glyceraldehyde 3-phosphate dehydrogenase (phosphorylating): HPPC_04640, HPPC_06625.
4) D-Glyceraldehyde 3-phosphate <=> Glycerone phosphate (R01015, EC 5.3.1.1). Catalysed by triosephosphate isomerase (TIM): tpiA (HPPC_00970).
5) D-Glyceraldehyde 3-phosphate + Glycerone phosphate <=> D-Fructose 1,6-bisphosphate. D-Fructose 1,6-bisphosphate <=> Glycerone phosphate + D-Glyceraldehyde 3-phosphate (R01068, EC 4.1.2.13). Catalysed by fructose-bisphosphate aldolase, class II: HPPC_00890.
6) D-Fructose 1,6-bisphosphate <=> D-Fructose 6-phosphate. D-Fructose 1,6-bisphosphate + H2O <=> D-Fructose 6-phosphate + Orthophosphate (R00762, EC 3.1.3.11). Catalysed by fructose-1,6-bisphosphatase I: HPPC_07615.
7) D-Fructose 6-phosphate + D-Glyceraldehyde 3-phosphate <=> D-Erythrose 4-phosphate + D-Xylulose 5-phosphate. Reaction R01067 (HPPC_01820), as in step 1 of module M00007.
8) D-Erythrose 4-phosphate + Glycerone phosphate <=> Sedoheptulose 1,7-bisphosphate. Sedoheptulose 1,7-bisphosphate <=> Glycerone phosphate + D-Erythrose 4-phosphate (R01829, EC 4.1.2.13). Catalysed by fructose-bisphosphate aldolase, class II: HPPC_00890.
9) From the product of step 7: D-Erythrose 4-phosphate + D-Fructose 6-phosphate <=> Sedoheptulose 7-phosphate + D-Glyceraldehyde 3-phosphate. Reaction R08575 (HPPC_07335), as in step 2 of module M00007.
10) From the product of step 8: Sedoheptulose 1,7-bisphosphate <=> Sedoheptulose 7-phosphate. Reaction R01845. No gene is listed for this step.
11) Sedoheptulose 7-phosphate + D-Glyceraldehyde 3-phosphate <=> D-Ribose 5-phosphate + D-Xylulose 5-phosphate. Reaction R01641 (HPPC_01820), as in step 3 of module M00007.
12) D-Ribose 5-phosphate <=> D-Ribulose 5-phosphate. Reaction R01056 (HPPC_02845), as in step 5 of module M00007.
13) From the product of step 11: D-Xylulose 5-phosphate <=> D-Ribulose 5-phosphate. Reaction R01529 (HPPC_07610), as in step 4 of module M00007.
14) D-Ribulose 5-phosphate <=> D-Ribulose 1,5-bisphosphate. Reaction R01523. No gene is listed for this step.

## Pentose phosphate pathway (Pentose phosphate cycle) (module M00004, partly present)
1) beta-D-Glucose 6-phosphate <=> D-Glucono-1,5-lactone 6-phosphate. Reaction R02736 (HPPC_05345), as in step 1 of module M00008. Alternatively: beta-D-Glucose 6-phosphate + NAD+ <=> D-Glucono-1,5-lactone 6-phosphate + NADH + H+ (R10907, EC 1.1.1.363). Catalysed by glucose-6-phosphate 1-dehydrogenase: HPPC_05345.
2) D-Glucono-1,5-lactone 6-phosphate <=> 6-Phospho-D-gluconate. Reaction R02035 (HPPC_05350), as in step 2 of module M00008.
3) 6-Phospho-D-gluconate <=> D-Ribulose 5-phosphate. Reaction R01528 or R10221. No gene is listed for this step.
4) D-Ribulose 5-phosphate <=> D-Xylulose 5-phosphate. Reaction R01529 (HPPC_07610), as in step 4 of module M00007.
5) From the product of step 3: D-Ribulose 5-phosphate <=> D-Ribose 5-phosphate. Reaction R01056 (HPPC_02845), as in step 5 of module M00007.
6) D-Ribose 5-phosphate + D-Xylulose 5-phosphate <=> Sedoheptulose 7-phosphate + D-Glyceraldehyde 3-phosphate. Reaction R01641 (HPPC_01820), as in step 3 of module M00007.
7) Sedoheptulose 7-phosphate + D-Glyceraldehyde 3-phosphate <=> D-Erythrose 4-phosphate + D-Fructose 6-phosphate. Reaction R08575 (HPPC_07335), as in step 2 of module M00007.
8) D-Erythrose 4-phosphate + D-Xylulose 5-phosphate <=> D-Fructose 6-phosphate + D-Glyceraldehyde 3-phosphate. Reaction R01067 (HPPC_01820), as in step 1 of module M00007.
9) D-Fructose 6-phosphate <=> alpha-D-Glucose 6-phosphate. alpha-D-Glucose 6-phosphate <=> D-Fructose 6-phosphate (R13199, EC 5.3.1.9). Catalysed by glucose-6-phosphate isomerase: pgi (HPPC_05680).
10) alpha-D-Glucose 6-phosphate <=> beta-D-Glucose 6-phosphate (R02739, EC 5.3.1.9). Catalysed by glucose-6-phosphate isomerase: pgi.

## Reductive citrate cycle (Arnon-Buchanan cycle) (module M00173, partly present)
1) Acetyl-CoA <=> Pyruvate. 2 Reduced ferredoxin + Acetyl-CoA + CO2 + 2 H+ <=> 2 Oxidized ferredoxin + Pyruvate + CoA (R01196, EC 1.2.7.1, 1.2.7.11). Catalysed by pyruvate ferredoxin oxidoreductase alpha subunit: porA (HPPC_05395); pyruvate ferredoxin oxidoreductase beta subunit: HPPC_05400; pyruvate ferredoxin oxidoreductase delta subunit: porD (HPPC_05390); pyruvate ferredoxin oxidoreductase gamma subunit: HPPC_05385; 2-oxoglutarate/2-oxoacid ferredoxin oxidoreductase subunit alpha: oorA (HPPC_02925); 2-oxoglutarate/2-oxoacid ferredoxin oxidoreductase subunit beta: oorB (HPPC_02930). Alternatively: Pyruvate + CoA + Oxidized flavodoxin <=> Acetyl-CoA + CO2 + Reduced flavodoxin (R10866, EC 1.2.8.1). Catalysed by pyruvate synthase (flavodoxin) subunit A: porA; pyruvate synthase (flavodoxin) subunit B: HPPC_05400; pyruvate synthase (flavodoxin) subunit C: HPPC_05385; pyruvate synthase (flavodoxin) subunit D: porD.
2) Pyruvate <=> Phosphoenolpyruvate. ATP + Pyruvate + H2O <=> AMP + Phosphoenolpyruvate + Orthophosphate (R00199, EC 2.7.9.2). Catalysed by pyruvate, water dikinase: HPPC_00610.
3) Phosphoenolpyruvate <=> Oxaloacetate. Reaction R00345. No gene is listed for this step.
4) Oxaloacetate <=> (S)-Malate. Reaction R00342. No gene is listed for this step.
5) (S)-Malate <=> Fumarate. (S)-Malate <=> Fumarate + H2O (R01082, EC 4.2.1.2). Catalysed by fumarate hydratase, class II: fumC (HPPC_06520).
6) Fumarate <=> Succinate. Quinone + Succinate <=> Hydroquinone + Fumarate (R02164, EC 1.3.5.1). Catalysed by succinate dehydrogenase flavoprotein subunit: HPPC_00960; succinate dehydrogenase iron-sulfur subunit: frdB (HPPC_00955); succinate dehydrogenase subunit C: HPPC_00965.
7) Succinate <=> Succinyl-CoA. Reaction R00405. No gene is listed for this step.
8) Succinyl-CoA <=> 2-Oxoglutarate. 2 Reduced ferredoxin + Succinyl-CoA + CO2 + 2 H+ <=> 2 Oxidized ferredoxin + 2-Oxoglutarate + CoA (R01197, EC 1.2.7.11, 1.2.7.3). Catalysed by 2-oxoglutarate/2-oxoacid ferredoxin oxidoreductase subunit alpha: oorA; 2-oxoglutarate/2-oxoacid ferredoxin oxidoreductase subunit beta: oorB; 2-oxoglutarate ferredoxin oxidoreductase subunit delta: oorD (HPPC_02920); 2-oxoglutarate ferredoxin oxidoreductase subunit gamma: oorC (HPPC_02935).
9) 2-Oxoglutarate <=> Isocitrate. Isocitrate + NADP+ <=> 2-Oxoglutarate + CO2 + NADPH + H+ (R00267, EC 1.1.1.42). Catalysed by isocitrate dehydrogenase: HPPC_00125.
10) Isocitrate <=> cis-Aconitate. Isocitrate <=> cis-Aconitate + H2O (R01900, EC 4.2.1.3). Catalysed by aconitate hydratase 2 / 2-methylisocitrate dehydratase: HPPC_03940.
11) cis-Aconitate <=> Citrate. Citrate <=> cis-Aconitate + H2O (R01325, EC 4.2.1.3). Catalysed by aconitate hydratase 2 / 2-methylisocitrate dehydratase: HPPC_03940.
12) Citrate <=> (3S)-Citryl-CoA. Reaction R01322. No gene is listed for this step.
13) (3S)-Citryl-CoA <=> Oxaloacetate + Acetyl-CoA. Reaction R00354. No gene is listed for this step.

## Further reactions
- Acetyl-CoA <=> Malonyl-CoA. ATP + Acetyl-CoA + HCO3- <=> ADP + Orthophosphate + Malonyl-CoA (R00742, EC 6.4.1.2). Catalysed by acetyl-CoA carboxylase, biotin carboxylase subunit: HPPC_05265; acetyl-CoA carboxylase carboxyl transferase subunit alpha: HPPC_02760; acetyl-CoA carboxylase carboxyl transferase subunit beta: HPPC_04800; acetyl-CoA carboxylase biotin carboxyl carrier protein: HPPC_05260.
- Acetoacetyl-CoA <=> Acetyl-CoA. 2 Acetyl-CoA <=> CoA + Acetoacetyl-CoA (R00238, EC 2.3.1.9). Catalysed by acetyl-CoA C-acetyltransferase: HPPC_03330.
- 2-Hydroxymuconate <=> gamma-Oxalocrotonate (R03966, EC 5.3.2.6). Catalysed by 4-oxalocrotonate tautomerase: HPPC_04655.
- 2-Hydroxy-5-methyl-cis,cis-muconate <=> 2-Oxo-5-methyl-cis-muconate (R05389, EC 5.3.2.6). Catalysed by 4-oxalocrotonate tautomerase: HPPC_04655.
- Oxaloacetate + Acetyl-CoA <=> Citrate. Citrate + CoA <=> Acetyl-CoA + H2O + Oxaloacetate (R00351, EC 2.3.3.1). Catalysed by citrate synthase: gltA (HPPC_00120).
- Isocitrate <=> Oxalosuccinate. Isocitrate + NADP+ <=> Oxalosuccinate + NADPH + H+ (R01899, EC 1.1.1.42). Catalysed by isocitrate dehydrogenase: HPPC_00125.
- Oxalosuccinate <=> 2-Oxoglutarate. Oxalosuccinate <=> 2-Oxoglutarate + CO2 (R00268, EC 1.1.1.42). Catalysed by isocitrate dehydrogenase: HPPC_00125.
- 2-Oxoglutarate <=> L-Glutamate. L-Glutamate + NADP+ + H2O <=> 2-Oxoglutarate + Ammonia + NADPH + H+ (R00248, EC 1.4.1.4). Catalysed by glutamate dehydrogenase (NADP+): HPPC_05215.
- Glycine <=> L-Serine. 5,10-Methylenetetrahydrofolate + Glycine + H2O <=> Tetrahydrofolate + L-Serine (R00945, EC 2.1.2.1). Catalysed by glycine hydroxymethyltransferase: HPPC_00925.
- 2-Phospho-D-glycerate <=> Phosphoenolpyruvate. 2-Phospho-D-glycerate <=> Phosphoenolpyruvate + H2O (R00658, EC 4.2.1.11). Catalysed by enolase 1/2/3: eno (HPPC_00785).
- Acetate <=> Acetyl-CoA. ATP + Acetate + CoA <=> AMP + Diphosphate + Acetyl-CoA (R00235, EC 6.2.1.1). Catalysed by acetyl-CoA synthetase: HPPC_02025.
- 10-Formyltetrahydrofolate <=> 5,10-Methenyltetrahydrofolate. 5,10-Methenyltetrahydrofolate + H2O <=> 10-Formyltetrahydrofolate + H+ (R01655, EC 3.5.4.9). Catalysed by methylenetetrahydrofolate dehydrogenase (NADP+) / methenyltetrahydrofolate cyclohydrolase: HPPC_02860.
- 5,10-Methenyltetrahydrofolate <=> 5,10-Methylenetetrahydrofolate. 5,10-Methylenetetrahydrofolate + NADP+ <=> 5,10-Methenyltetrahydrofolate + NADPH (R01220, EC 1.5.1.5). Catalysed by methylenetetrahydrofolate dehydrogenase (NADP+) / methenyltetrahydrofolate cyclohydrolase: HPPC_02860.
- L-Aspartate <=> 4-Phospho-L-aspartate. ATP + L-Aspartate <=> ADP + 4-Phospho-L-aspartate (R00480, EC 2.7.2.4). Catalysed by aspartate kinase: HPPC_06005.
- 4-Phospho-L-aspartate <=> L-Aspartate 4-semialdehyde. L-Aspartate 4-semialdehyde + Orthophosphate + NADP+ <=> 4-Phospho-L-aspartate + NADPH + H+ (R02291, EC 1.2.1.11). Catalysed by aspartate-semialdehyde dehydrogenase: HPPC_05810.
- (Z)-But-2-ene-1,2,3-tricarboxylate <=> (2S,3R)-3-Hydroxybutane-1,2,3-tricarboxylate. (2S,3R)-3-Hydroxybutane-1,2,3-tricarboxylate <=> (Z)-But-2-ene-1,2,3-tricarboxylate + H2O (R04425, EC 4.2.1.99). Catalysed by aconitate hydratase 2 / 2-methylisocitrate dehydratase: HPPC_03940.
- (S)-Malate <=> Oxaloacetate. (S)-Malate + Quinone <=> Oxaloacetate + Hydroquinone (R00361, EC 1.1.5.4). Catalysed by malate dehydrogenase (quinone): HPPC_00435.
- Glycolate <=> Glyoxylate. Glycolate + Oxygen <=> Glyoxylate + Hydrogen peroxide (R00475, EC 1.1.3.15). Catalysed by glycolate dehydrogenase FAD-linked subunit: HPPC_02495.
- Glycolate <=> Glyoxylate. Glycolate + Acceptor <=> Glyoxylate + Reduced acceptor (R00476, EC 1.1.99.14). Catalysed by glycolate dehydrogenase FAD-linked subunit: HPPC_02495.
- L-Glutamate <=> L-Glutamyl-tRNA(Glu). tRNA(Glu) + L-Glutamate + ATP <=> L-Glutamyl-tRNA(Glu) + Diphosphate + AMP (R05578, EC 6.1.1.17). Catalysed by glutamyl-tRNA synthetase: gltX (HPPC_02285), HPPC_03575.
- L-Glutamyl-tRNA(Glu) <=> (S)-4-Amino-5-oxopentanoate. L-Glutamyl-tRNA(Glu) + NADPH + H+ <=> (S)-4-Amino-5-oxopentanoate + tRNA(Glu) + NADP+ (R04109, EC 1.2.1.70). Catalysed by glutamyl-tRNA reductase: hemA (HPPC_01210).
- (S)-4-Amino-5-oxopentanoate <=> 5-Aminolevulinate. 5-Aminolevulinate <=> (S)-4-Amino-5-oxopentanoate (R02272, EC 5.4.3.8). Catalysed by glutamate-1-semialdehyde 2,1-aminomutase: HPPC_01555.
- 5-Aminolevulinate <=> Porphobilinogen. 2 5-Aminolevulinate <=> Porphobilinogen + 2 H2O (R00036, EC 4.2.1.24). Catalysed by porphobilinogen synthase: HPPC_00830.
- Porphobilinogen <=> Hydroxymethylbilane. 4 Porphobilinogen + H2O <=> Hydroxymethylbilane + 4 Ammonia (R00084, EC 2.5.1.61). Catalysed by hydroxymethylbilane synthase: hemC (HPPC_01200).
- Hydroxymethylbilane <=> Uroporphyrinogen III. Hydroxymethylbilane <=> Uroporphyrinogen III + H2O (R03165, EC 4.2.1.75). Catalysed by uroporphyrinogen-III synthase: hemD (HPPC_05980).
- 3-Phospho-D-glycerate <=> 3-Phosphonooxypyruvate. 3-Phospho-D-glycerate + NAD+ <=> 3-Phosphonooxypyruvate + NADH + H+ (R01513, EC 1.1.1.95). Catalysed by D-3-phosphoglycerate dehydrogenase / 2-oxoglutarate reductase: HPPC_05120.
- D-Ribose 5-phosphate <=> 5-Phospho-alpha-D-ribose 1-diphosphate. ATP + D-Ribose 5-phosphate <=> AMP + 5-Phospho-alpha-D-ribose 1-diphosphate (R01049, EC 2.7.6.1). Catalysed by ribose-phosphate pyrophosphokinase: HPPC_03760.
- L-Serine <=> O-Acetyl-L-serine. L-Serine + Acetyl-CoA <=> O-Acetyl-L-serine + CoA (R00586, EC 2.3.1.30). Catalysed by serine O-acetyltransferase: HPPC_05920.
- Hydrogen sulfide + O-Acetyl-L-serine <=> Acetate + L-Cysteine. O-Acetyl-L-serine + Hydrogen sulfide <=> L-Cysteine + Acetate (R00897, EC 2.5.1.47). Catalysed by cysteine synthase: HPPC_00545.
- L-Serine <=> 5,10-Methylenetetrahydromethanopterin. L-Serine + 5,6,7,8-Tetrahydromethanopterin <=> 5,10-Methylenetetrahydromethanopterin + Glycine + H2O (R09099, EC 2.1.2.1). Catalysed by glycine hydroxymethyltransferase: HPPC_00925.
- 2-Phospho-D-glycerate <=> 3-Phospho-D-glycerate (R01518, EC 5.4.2.12). Catalysed by 2,3-bisphosphoglycerate-independent phosphoglycerate mutase: HPPC_04925.
- alpha-D-Glucose 6-phosphate <=> beta-D-Fructose 6-phosphate (R02740, EC 5.3.1.9). Catalysed by glucose-6-phosphate isomerase: pgi.
- 4-Hydroxybenzoate <=> Phenol. 4-Hydroxybenzoate <=> Phenol + CO2 (R01238, EC 4.1.1.61). Catalysed by flavin prenyltransferase: HPPC_07235.
- L-Aspartate 4-semialdehyde <=> (2S,4S)-4-Hydroxy-2,3,4,5-tetrahydrodipicolinate. L-Aspartate 4-semialdehyde + Pyruvate <=> (2S,4S)-4-Hydroxy-2,3,4,5-tetrahydrodipicolinate + H2O (R10147, EC 4.3.3.7). Catalysed by 4-hydroxy-tetrahydrodipicolinate synthase: HPPC_02190.
- Urea <=> HCO3- + Ammonia. Urea + 2 H2O <=> HCO3- + 2 Ammonia (R13420, EC 3.5.1.5). Catalysed by urease subunit alpha: ureB (HPPC_00365); urease subunit gamma/beta: HPPC_00370.
- Ammonia <=> L-Glutamine. ATP + L-Glutamate + Ammonia <=> ADP + Orthophosphate + L-Glutamine (R00253, EC 6.3.1.2). Catalysed by glutamine synthetase: HPPC_02515.
- Acrylic acid <=> Acrylamide. Acrylic acid + Ammonia <=> Acrylamide + H2O (R05551, EC 3.5.1.4). Catalysed by amidase: amiE (HPPC_01490).
- D-Glucose 1-phosphate <=> UDP-glucose. UTP + D-Glucose 1-phosphate <=> Diphosphate + UDP-glucose (R00289, EC 2.7.7.9). Catalysed by UTP--glucose-1-phosphate uridylyltransferase: HPPC_03560.
- O-Phospho-L-serine <=> L-Serine. O-Phospho-L-serine + H2O <=> L-Serine + Orthophosphate (R00582, EC 3.1.3.3). Catalysed by phosphoserine phosphatase: HPPC_03525.
- Ethanol <=> Acetaldehyde. Ethanol + NADP+ <=> Acetaldehyde + NADPH + H+ (R00746, EC 1.1.1.2). Catalysed by alcohol dehydrogenase (NADP+): HPPC_05360.
- D-Fructose 1-phosphate <=> Glycerone phosphate. D-Fructose 1-phosphate <=> Glycerone phosphate + D-Glyceraldehyde (R02568, EC 4.1.2.13). Catalysed by fructose-bisphosphate aldolase, class II: HPPC_00890.
- beta-D-Glucose <=> beta-D-Glucose 6-phosphate. ATP + beta-D-Glucose <=> ADP + beta-D-Glucose 6-phosphate (R01600, EC 2.7.1.2). Catalysed by glucokinase: glk (HPPC_05355).
- alpha-D-Glucose <=> alpha-D-Glucose 6-phosphate. ATP + alpha-D-Glucose <=> ADP + alpha-D-Glucose 6-phosphate (R01786, EC 2.7.1.2). Catalysed by glucokinase: glk.
- D-Glucose 1-phosphate <=> alpha-D-Glucose 6-phosphate (R00959, EC 5.4.2.2). Catalysed by phosphomannomutase / phosphoglucomutase: HPPC_06270.
- L-Homoserine <=> O-Phospho-L-homoserine. ATP + L-Homoserine <=> ADP + O-Phospho-L-homoserine (R01771, EC 2.7.1.39). Catalysed by homoserine kinase: HPPC_02000.
- O-Phospho-L-homoserine <=> L-Threonine. O-Phospho-L-homoserine + H2O <=> L-Threonine + Orthophosphate (R01466, EC 4.2.3.1). Catalysed by threonine synthase: HPPC_00500.
- L-Homoserine <=> L-Aspartate 4-semialdehyde. L-Homoserine + NAD+ <=> L-Aspartate 4-semialdehyde + NADH + H+ (R01773, EC 1.1.1.3). Catalysed by homoserine dehydrogenase: HPPC_04160.
- L-Homoserine <=> L-Aspartate 4-semialdehyde. L-Homoserine + NADP+ <=> L-Aspartate 4-semialdehyde + NADPH + H+ (R01775, EC 1.1.1.3). Catalysed by homoserine dehydrogenase: HPPC_04160.
- Trimethylamine N-oxide <=> Trimethylamine. Trimethylamine + 2 Ferricytochrome c + H2O <=> Trimethylamine N-oxide + 2 Ferrocytochrome c + 2 H+ (R02560, EC 1.7.2.3). Catalysed by trimethylamine-N-oxide reductase (cytochrome c): HPPC_05070.
- N-Succinyl-LL-2,6-diaminoheptanedioate <=> LL-2,6-Diaminoheptanedioate. N-Succinyl-LL-2,6-diaminoheptanedioate + H2O <=> Succinate + LL-2,6-Diaminoheptanedioate (R02734, EC 3.5.1.18). Catalysed by succinyl-diaminopimelate desuccinylase: HPPC_01060.
- LL-2,6-Diaminoheptanedioate <=> meso-2,6-Diaminoheptanedioate (R02735, EC 5.1.1.7). Catalysed by diaminopimelate epimerase: dapF (HPPC_02805).
- meso-2,6-Diaminoheptanedioate <=> L-Lysine. meso-2,6-Diaminoheptanedioate <=> L-Lysine + CO2 (R00451, EC 4.1.1.20). Catalysed by diaminopimelate decarboxylase: HPPC_01470.
- L-Fuculose 1-phosphate <=> (S)-Lactaldehyde + Glycerone phosphate. L-Fuculose 1-phosphate <=> Glycerone phosphate + (S)-Lactaldehyde (R02262, EC 4.1.2.17). Catalysed by L-fuculose-phosphate aldolase: HPPC_00570.
- D-Allose 6-phosphate <=> D-Allulose 6-phosphate (R09030, EC 5.3.1.6). Catalysed by ribose 5-phosphate isomerase B: HPPC_02845.
- 2,3,4,5-Tetrahydrodipicolinate <=> (2S,4S)-4-Hydroxy-2,3,4,5-tetrahydrodipicolinate. 2,3,4,5-Tetrahydrodipicolinate + NAD+ + H2O <=> (2S,4S)-4-Hydroxy-2,3,4,5-tetrahydrodipicolinate + NADH + H+ (R04198, EC 1.17.1.8). Catalysed by 4-hydroxy-tetrahydrodipicolinate reductase: HPPC_02500.
- 2,3,4,5-Tetrahydrodipicolinate <=> (2S,4S)-4-Hydroxy-2,3,4,5-tetrahydrodipicolinate. 2,3,4,5-Tetrahydrodipicolinate + NADP+ + H2O <=> (2S,4S)-4-Hydroxy-2,3,4,5-tetrahydrodipicolinate + NADPH + H+ (R04199, EC 1.17.1.8). Catalysed by 4-hydroxy-tetrahydrodipicolinate reductase: HPPC_02500.
- 2,3,4,5-Tetrahydrodipicolinate <=> N-Succinyl-2-L-amino-6-oxoheptanedioate. Succinyl-CoA + 2,3,4,5-Tetrahydrodipicolinate + H2O <=> CoA + N-Succinyl-2-L-amino-6-oxoheptanedioate (R04365, EC 2.3.1.117). Catalysed by 2,3,4,5-tetrahydropyridine-2,6-dicarboxylate N-succinyltransferase: HPPC_03160.
- 2-Phenylacetamide <=> Phenylacetic acid. 2-Phenylacetamide + H2O <=> Phenylacetic acid + Ammonia (R02540, EC 3.5.1.4). Catalysed by amidase: amiE.
- Benzamide <=> Benzoate. Benzamide + H2O <=> Benzoate + Ammonia (R05590, EC 3.5.1.4). Catalysed by amidase: amiE.
- 2,4-Diamino-6-nitrotoluene <=> 2,4-Diamino-6-hydroxylaminotoluene (R08034, EC 1.2.7.1). Catalysed by pyruvate ferredoxin oxidoreductase alpha subunit: porA; pyruvate ferredoxin oxidoreductase beta subunit: HPPC_05400; pyruvate ferredoxin oxidoreductase delta subunit: porD; pyruvate ferredoxin oxidoreductase gamma subunit: HPPC_05385.

## Modules complete in this genome
- Pentose phosphate pathway, non-oxidative phase, fructose-6P => ribose-5P (M00007)
- Entner-Doudoroff pathway, glucose-6P => glyceraldehyde-3P + pyruvate (M00008)
- Phosphate acetyltransferase-acetate kinase pathway, acetyl-CoA => acetate (M00579)

## Related pathways
- Glycolysis / Gluconeogenesis; Citrate cycle (TCA cycle); Pentose phosphate pathway; Fructose and mannose metabolism; Purine metabolism; Glycine, serine and threonine metabolism; Lysine biosynthesis; Phenylalanine metabolism; Benzoate degradation; Pyruvate metabolism; Aminobenzoate degradation; Glyoxylate and dicarboxylate metabolism; Styrene degradation; Methane metabolism; Carbon fixation by Calvin cycle; Other carbon fixation pathways; Vitamin B6 metabolism; Nicotinate and nicotinamide metabolism; Nitrogen metabolism; Sulfur metabolism
